One subsystem of 29466.62 (emmamglass/PATHGENN), a genome-scale metabolic model of Veillonella parvula: 20 reactions and 25 genes.
The model file names no subsystems; reactions are grouped by the subsystem or pathway that their identifiers have in BiGG, VMH, KEGG or MetaCyc, so a group may be only a fragment of its pathway.
The model names genes by KEGG entries, such as vpr:Vpar_1087. These are probably homologs, not this organism's own genes.

reaction | equation | compartment | EC | gene rule | PMID
2-Phospho-D-glycerate 2,3-phosphomutase | 3-Phosphoglycerate <-> 2-Phospho-D-glycerate | cytosol | 5.4.2.1, 5.4.2.11, 5.4.2.12 | vpr:Vpar_1087 | -
14-3-2-protein | 2-Phospho-D-glycerate <-> Phosphoenolpyruvate + H2O | cytosol | 4.2.1.11 | vpr:Vpar_1086 | -
ATP:oxaloacetate carboxy-lyase (transphosphorylating) | ATP + Oxaloacetate <-> ADP + CO2 + Phosphoenolpyruvate | cytosol | 4.1.1.49 | vpr:Vpar_0207 | -
ATP:pyruvate 2-O-phosphotransferase | ADP + Phosphoenolpyruvate + H+ <-> ATP + Pyruvate | cytosol | 2.7.1.40 | vpr:Vpar_1405 | -
pyruvate synthase | CoA + Pyruvate + 2 Oxidizedferredoxin <-> CO2 + Acetyl-CoA + H+ + 2 Reducedferredoxin | cytosol | 1.2.7.-, 1.2.7.1 | vpr:Vpar_1390 or vpr:Vpar_1461 or vpr:Vpar_1460 | -
pyruvate dehydrogenase E1 component alpha subunit | Pyruvate + TPP + H+ -> CO2 + 2-Hydroxyethyl-ThPP | cytosol | 1.2.4.1, 2.2.1.6, 4.1.1.1 | vpr:Vpar_1438 or vpr:Vpar_1312 or vpr:Vpar_1313 or vpr:Vpar_1439 | -
(S)-Lactate:NAD+ oxidoreductase | NAD + L-Lactate <-> NADH + Pyruvate + H+ | cytosol | 1.1.1.27 | vpr:Vpar_0498 | -
3-PGK | ATP + 3-Phosphoglycerate <-> 1,3-Bisphospho-D-glycerate + ADP | cytosol | 2.7.2.3 | vpr:Vpar_1089 or dsd:GD606_04755 | -
3-phosphoglyceraldehyde dehydrogenase | NAD + Phosphate + Glyceraldehyde3-phosphate <-> NADH + H+ + 1,3-Bisphospho-D-glycerate | cytosol | 1.2.1.12, 1.2.1.59 | vpr:Vpar_1090 | -
RXN-6182 | 6-O-phosphonato-alpha-D-glucopyranose <-> 6-O-phosphonato-beta-D-fructofuranose | cytosol | 5.3.1.9 | vpr:Vpar_0658 | -
D-fructose 1,6-diphosphatase | 1,6-di-O-phosphonato-beta-D-fructofuranose + H2O <-> Phosphate + 6-O-phosphonato-beta-D-fructofuranose | cytosol | 3.1.3.11 | vpr:Vpar_0516 | -
6-phosphofructokinase | ATP + 6-O-phosphonato-beta-D-fructofuranose <-> ADP + H+ + 1,6-di-O-phosphonato-beta-D-fructofuranose | cytosol | 2.7.1.11 | vpr:Vpar_1073 | -
1,6-Diphosphofructose aldolase | 1,6-di-O-phosphonato-beta-D-fructofuranose <-> Glycerone-phosphate + Glyceraldehyde3-phosphate | cytosol | 4.1.2.13 | vpr:Vpar_1150 | -
Triosephosphate Isomerase | Glyceraldehyde3-phosphate <-> Glycerone-phosphate | cytosol | 5.3.1.1 | vpr:Vpar_1088 | -
Enzyme N6-(Dihydrolipoyl)Lysine:Nad+ Oxidoreductase; Dihydrolipoyl Dehydrogenase | Dihydrolipoamide-E + NAD <-> Enzyme N6-(lipoyl)lysine + NADH + H+ | cytosol | 1.8.1.4 | tpe:Tpen_1824 | -
ALCOHOL-DEHYDROG-RXN | Ethanol + NAD <-> NADH + H+ + Acetaldehyde | cytosol | 1.1.1.1, 1.1.1.71 | toc:Toce_0214 | -
Aldehyde Dehydrogenase, Putative (Aldh) | Acetaldehyde + H2O + NAD <-> NADH + Acetate + 2 H+ | cytosol | 1.2.1.3, 1.2.1.5 | vpr:Vpar_1382 | -
Phosphoglucomutase | Glucose-1-phosphate <-> D-glucose-6-phosphate | cytosol | 5.4.2.2, 5.4.2.5 | vpr:Vpar_1545 or salx:SALLE_v1c03860 | -
Glucose-6-Phosphate Isomerase | D-glucose-6-phosphate <-> beta-D-Glucose 6-phosphate | cytosol | 5.1.3.15, 5.3.1.9 | vpr:Vpar_0658 | -
Glucose-6-Phosphate Isomerase | beta-D-Glucose 6-phosphate <-> D-fructose-6-phosphate | cytosol | 5.3.1.9 | vpr:Vpar_0658 | -

Genes: vpr:Vpar_0516, vpr:Vpar_1390, vpr:Vpar_1461, vpr:Vpar_1460, vpr:Vpar_1087, vpr:Vpar_1073, vpr:Vpar_1438, vpr:Vpar_1312, vpr:Vpar_1313, vpr:Vpar_1439, vpr:Vpar_1086, vpr:Vpar_1088, vpr:Vpar_1382, vpr:Vpar_1089, dsd:GD606_04755, vpr:Vpar_1090, vpr:Vpar_0658, tpe:Tpen_1824, vpr:Vpar_1150, toc:Toce_0214, vpr:Vpar_0207, vpr:Vpar_0498, vpr:Vpar_1405, vpr:Vpar_1545, salx:SALLE_v1c03860

Subsystem: Glycolysis / Gluconeogenesis